Path2Models BMID000000140635: Aminoacyl-tRNA biosynthesis
Organism: Clostridium perfringens (strain 13 / Type A)
23 reactions and 24 genes.
The model assigns no subsystems; reactions are grouped by the KEGG pathway of their KEGG reaction, so a group may be only a fragment of its pathway. Arrows are two-way because the pipeline did not curate directions.

1. selenophosphate:L-seryl-tRNASec selenium transferase (MNXR55909_i), EC 2.9.1.1
   H(+) + phosphate + L-selenocysteinyl-tRNA(Sec) ⇌ selenophosphate + L-seryl-tRNA(Sec)  (intracellular)
   Genes: CPE2117
   KEGG R08219

2. L-serine:tRNASec ligase (AMP-forming) (MNXR60695_i), EC 6.1.1.11
   H(+) + ATP + L-serine + tRNA(Sec) ⇌ diphosphate(3-) + AMP + L-seryl-tRNA(Sec)  (intracellular)
   Genes: CPE0014
   KEGG R08218

3. L-glutamate:tRNA(Glu) ligase (AMP-forming) (MNXR48752_i), EC 6.1.1.17, 6.1.1.24
   ATP + L-glutamate + tRNA(Glu) ⇌ diphosphate(3-) + AMP + L-glutamyl-tRNA(Glu)  (intracellular)
   Genes: CPE0998
   KEGG R05578

4. L-Isoleucine:tRNA(Ile) ligase (AMP-forming) (MNXR48610_i), EC 6.1.1.5
   H(+) + diphosphate(3-) + AMP + L-isoleucyl-tRNA(Ile) ⇌ L-isoleucine zwitterion + ATP + tRNA(Ile)  (intracellular)
   Genes: CPE2541
   KEGG R03656

5. L-Asparagine:tRNA(Asn) ligase (AMP-forming) (MNXR48605_i), EC 6.1.1.22
   H(+) + diphosphate(3-) + AMP + Asn-tRNA(Asn) ⇌ L-asparagine zwitterion + ATP + tRNA(Asn)  (intracellular)
   Genes: CPE2500
   KEGG R03648

6. L-Histidine:tRNA(His) ligase (AMP-forming) (MNXR48609_i), EC 6.1.1.21
   H(+) + diphosphate(3-) + AMP + L-histidyl-tRNA(His) ⇌ L-histidine zwitterion + ATP + tRNA(His)  (intracellular)
   Genes: CPE1934
   KEGG R03655

7. L-Phenylalanine:tRNA(Ala) ligase (AMP-forming) (MNXR48614_i), EC 6.1.1.20
   H(+) + diphosphate(3-) + AMP + L-phenylalanyl-tRNA(Phe) ⇌ ATP + tRNA(Phe) + L-phenylalanine  (intracellular)
   Genes: CPE1885 or CPE1886
   KEGG R03660

8. L-Arginine:tRNA(Arg) ligase (AMP-forming) (MNXR48603_i), EC 6.1.1.19
   2 H(+) + diphosphate(3-) + AMP + Arg-tRNA(Arg) ⇌ ATP + L-argininium(1+) + tRNA(Arg)  (intracellular)
   Genes: CPE1661
   KEGG R03646

9. L-Glutamine:tRNA(Gln) ligase (AMP-forming) (MNXR35885_i), EC 6.1.1.18
   H(+) + diphosphate(3-) + AMP + Gln-tRNA(Gln) ⇌ ATP + L-glutamine zwitterion + tRNA(Gln)  (intracellular)
   Genes: CPE0645
   KEGG R03652

10. L-Cysteine:tRNA(Cys) ligase (AMP-forming) (MNXR55176_i), EC 6.1.1.16
   H(+) + ATP + L-cysteine zwitterion + tRNA(Cys) ⇌ diphosphate(3-) + AMP + L-cysteinyl-tRNA(Cys)  (intracellular)
   Genes: CPE2427
   KEGG R03650

11. glycine:tRNA(Gly) ligase (AMP-forming) (MNXR48608_i), EC 6.1.1.14
   H(+) + diphosphate(3-) + AMP + glycyl-tRNA(Gly) ⇌ glycine + ATP + tRNA(Gly)  (intracellular)
   Genes: CPE2464
   KEGG R03654

12. L-Aspartate:tRNA(Asp) ligase (AMP-forming) (MNXR55086_i), EC 6.1.1.12, 6.1.1.23
   ATP + L-aspartate(1-) + tRNA(Asp) ⇌ diphosphate(3-) + AMP + L-aspartyl-tRNA(Asn)  (intracellular)
   Genes: CPE1933
   KEGG R05577

13. L-Serine:tRNA(Ser) ligase (AMP-forming) (MNXR48615_i), EC 6.1.1.11
   H(+) + diphosphate(3-) + AMP + L-seryl-tRNA(Ser) ⇌ ATP + L-serine + tRNA(Ser)  (intracellular)
   Genes: CPE0014
   KEGG R03662

14. L-Methionine:tRNAMet ligase (AMP-forming) (MNXR48613_i), EC 6.1.1.10
   H(+) + diphosphate(3-) + AMP + Met-tRNA(Met) ⇌ ATP + L-methionine zwitterion + tRNA(Met)  (intracellular)
   Genes: CPE2523 or CPE2524
   KEGG R03659

15. L-Valine:tRNAVal ligase (AMP-forming) (MNXR50045_i), EC 6.1.1.9
   H(+) + diphosphate(3-) + AMP + L-valyl-tRNA(Val) ⇌ L-valine zwitterion + ATP + tRNA(Val)  (intracellular)
   Genes: CPE1919
   KEGG R03665

16. L-Alanine:tRNA(Ala) ligase (AMP-forming) (MNXR39686_i), EC 6.1.1.7
   H(+) + diphosphate(3-) + AMP + Ala-tRNA(Ala) ⇌ ATP + L-alanine zwitterion + tRNA(Ala)  (intracellular)
   Genes: CPE1780
   KEGG R03038

17. L-Lysine:tRNALys ligase (AMP-forming) (MNXR55679_i), EC 6.1.1.6
   H(+) + ATP + L-lysinium(1+) + MNXM95609 ⇌ diphosphate(3-) + AMP + L-lysyl-tRNA(Lys)  (intracellular)
   Genes: CPE2465
   KEGG R03658

18. L-Leucine:tRNA(Leu) ligase (AMP-forming) (MNXR48611_i), EC 6.1.1.4
   H(+) + diphosphate(3-) + AMP + Leu-tRNA(Leu) ⇌ L-leucine zwitterion + ATP + tRNA(Leu)  (intracellular)
   Genes: CPE0670
   KEGG R03657

19. L-Threonine:tRNA(Thr) ligase (AMP-forming) (MNXR48616_i), EC 6.1.1.3
   H(+) + diphosphate(3-) + AMP + L-threonyl-tRNA(Thr) ⇌ L-threonine zwitterion + ATP + tRNA(Thr)  (intracellular)
   Genes: CPE2322
   KEGG R03663

20. L-Tryptophan -tRNA(Trp) ligase (AMP-forming) (MNXR48617_i), EC 6.1.1.2
   H(+) + diphosphate(3-) + AMP + L-tryptophyl-tRNA(Trp) ⇌ ATP + tRNA(Trp) + L-tryptophan zwitterion  (intracellular)
   Genes: CPE0633
   KEGG R03664

21. L-Tyrosine:tRNA(Tyr) ligase (AMP-forming) (MNXR39679_i), EC 6.1.1.1
   H(+) + diphosphate(3-) + AMP + L-tyrosyl-tRNA(Tyr) ⇌ ATP + L-tyrosine zwitterion + tRNA(Tyr)  (intracellular)
   Genes: CPE0652
   KEGG R02918

22. L-proline:tRNA(Pro) ligase (AMP-forming) (MNXR39691_i), EC 6.1.1.15
   H(+) + diphosphate(3-) + AMP + L-prolyl-tRNA(Pro) ⇌ L-proline + ATP + tRNA(Pro)  (intracellular)
   Genes: CPE2428
   KEGG R03661

23. 10-Formyltetrahydrofolate:L-methionyl-tRNA N-formyltransferase (MNXR55425_i), EC 2.1.2.9
   (6S)-5,6,7,8-tetrahydrofolate + N-formylmethionyl-tRNA(fMet) ⇌ 10-formyltetrahydrofolate(2-) + Met-tRNA(Met)  (intracellular)
   Genes: CPE1743
   KEGG R03940

Genes: CPE2117, CPE1743, CPE0998, CPE2541, CPE2500, CPE1934, CPE1885, CPE1886, CPE1661, CPE0645, CPE2427, CPE2464, CPE1933, CPE0014, CPE2523, CPE2524, CPE1919, CPE1780, CPE2465, CPE0670, CPE2322, CPE0633, CPE0652, CPE2428